Metabolic pathways - Nomascus leucogenys (northern white-cheeked gibbon) (part 2 of 14)
KEGG pathway nle01100
Organism: Nomascus leucogenys (northern white-cheeked gibbon) (Eukaryotes > Animals > Mammals > Primates)
Projected from a reference pathway through KEGG orthologs, so not all of it need apply to this organism.

Fatty acid elongation in mitochondria (module M00085, complete in this genome):
8) trans-Hex-2-enoyl-CoA <=> Hexanoyl-CoA. trans-Hex-2-enoyl-CoA + NADPH + H+ <=> Hexanoyl-CoA + NADP+ (R06985, EC 1.3.1.38). Catalysed by mitochondrial enoyl-[acyl-carrier protein] reductase / trans-2-enoyl-CoA reductase: MECR.
9) Hexanoyl-CoA + Acetyl-CoA <=> 3-Oxooctanoyl-CoA. Reaction R04747 (ACAA2, HADHB, ACAA1), as in step 20 of module M00087.
10) 3-Oxooctanoyl-CoA <=> (S)-3-Hydroxyoctanoyl-CoA. Reaction R04745 (HADH, EHHADH, 100593214, HADHA), as in step 19 of module M00087.
11) (S)-3-Hydroxyoctanoyl-CoA <=> trans-Oct-2-enoyl-CoA. Reaction R04746 (ECHS1, 115834410, EHHADH, 100593214, HADHA), as in step 18 of module M00087.
12) trans-Oct-2-enoyl-CoA <=> Octanoyl-CoA. Octanoyl-CoA + NADP+ <=> trans-Oct-2-enoyl-CoA + NADPH + H+ (R03776, EC 1.3.1.38). Catalysed by mitochondrial enoyl-[acyl-carrier protein] reductase / trans-2-enoyl-CoA reductase: MECR.
13) Octanoyl-CoA + Acetyl-CoA <=> 3-Oxodecanoyl-CoA. Reaction R03778 (ACAA2, HADHB, ACAA1), as in step 16 of module M00087.
14) 3-Oxodecanoyl-CoA <=> (S)-Hydroxydecanoyl-CoA. Reaction R04743 (HADH, EHHADH, 100593214, HADHA), as in step 15 of module M00087.
15) (S)-Hydroxydecanoyl-CoA <=> trans-Dec-2-enoyl-CoA. Reaction R04744 (ECHS1, 115834410, EHHADH, 100593214, HADHA), as in step 14 of module M00087.
16) trans-Dec-2-enoyl-CoA <=> Decanoyl-CoA. Decanoyl-CoA + NADP+ <=> trans-Dec-2-enoyl-CoA + NADPH + H+ (R04753, EC 1.3.1.38). Catalysed by mitochondrial enoyl-[acyl-carrier protein] reductase / trans-2-enoyl-CoA reductase: MECR.
17) Decanoyl-CoA + Acetyl-CoA <=> 3-Oxododecanoyl-CoA. Reaction R04742 (ACAA2, HADHB, ACAA1), as in step 12 of module M00087.
18) 3-Oxododecanoyl-CoA <=> (S)-3-Hydroxydodecanoyl-CoA. Reaction R04741 (HADH, EHHADH, 100593214, HADHA), as in step 11 of module M00087.
19) (S)-3-Hydroxydodecanoyl-CoA <=> 2-trans-Dodecenoyl-CoA. Reaction R04170 (ECHS1, 115834410, EHHADH, 100593214, HADHA), as in step 10 of module M00087.
20) 2-trans-Dodecenoyl-CoA <=> Lauroyl-CoA. Lauroyl-CoA + NADP+ <=> 2-trans-Dodecenoyl-CoA + NADPH + H+ (R03856, EC 1.3.1.38). Catalysed by mitochondrial enoyl-[acyl-carrier protein] reductase / trans-2-enoyl-CoA reductase: MECR.
21) Lauroyl-CoA + Acetyl-CoA <=> 3-Oxotetradecanoyl-CoA. Reaction R03858 (ACAA2, HADHB, ACAA1), as in step 8 of module M00087.
22) 3-Oxotetradecanoyl-CoA <=> (S)-3-Hydroxytetradecanoyl-CoA. Reaction R04739 (HADH, EHHADH, 100593214, HADHA), as in step 7 of module M00087.
23) (S)-3-Hydroxytetradecanoyl-CoA <=> trans-Tetradec-2-enoyl-CoA. Reaction R04740 (ECHS1, 115834410, EHHADH, 100593214, HADHA), as in step 6 of module M00087.
24) trans-Tetradec-2-enoyl-CoA <=> Tetradecanoyl-CoA. Tetradecanoyl-CoA + NADP+ <=> trans-Tetradec-2-enoyl-CoA + NADPH + H+ (R03989, EC 1.3.1.38). Catalysed by mitochondrial enoyl-[acyl-carrier protein] reductase / trans-2-enoyl-CoA reductase: MECR.
25) Tetradecanoyl-CoA + Acetyl-CoA <=> 3-Oxopalmitoyl-CoA. Reaction R03991 (ACAA2, HADHB, ACAA1), as in step 4 of module M00087.
26) 3-Oxopalmitoyl-CoA <=> (S)-3-Hydroxyhexadecanoyl-CoA. Reaction R04737 (HADH, EHHADH, 100593214, HADHA), as in step 3 of module M00087.
27) (S)-3-Hydroxyhexadecanoyl-CoA <=> trans-Hexadec-2-enoyl-CoA. Reaction R04738 (ECHS1, 115834410, EHHADH, 100593214, HADHA), as in step 2 of module M00087.
28) trans-Hexadec-2-enoyl-CoA <=> Palmitoyl-CoA. Palmitoyl-CoA + NADP+ <=> trans-Hexadec-2-enoyl-CoA + NADPH + H+ (R01278, EC 1.3.1.38). Catalysed by mitochondrial enoyl-[acyl-carrier protein] reductase / trans-2-enoyl-CoA reductase: MECR.

Cholesterol biosynthesis, FPP => cholesterol (module M00101, complete in this genome):
1) trans,trans-Farnesyl diphosphate <=> Presqualene diphosphate. 2 trans,trans-Farnesyl diphosphate <=> Diphosphate + Presqualene diphosphate (R00702, EC 2.5.1.21). Catalysed by farnesyl-diphosphate farnesyltransferase: FDFT1 (100603333).
2) Presqualene diphosphate <=> Squalene. Presqualene diphosphate + NADPH + H+ <=> Diphosphate + Squalene + NADP+ (R02872, EC 2.5.1.21). Catalysed by farnesyl-diphosphate farnesyltransferase: FDFT1.
3) Squalene <=> (S)-2,3-Epoxysqualene. Squalene + Oxygen + [Reduced NADPH---hemoprotein reductase] <=> (S)-2,3-Epoxysqualene + [Oxidized NADPH---hemoprotein reductase] + H2O (R02874, EC 1.14.14.17). Catalysed by squalene monooxygenase: SQLE (100585992).
4) (S)-2,3-Epoxysqualene <=> Lanosterol (R03199, EC 5.4.99.7). Catalysed by lanosterol synthase: LSS (100592843).
5) Lanosterol <=> 4,4-Dimethyl-5alpha-cholesta-8,14,24-trien-3beta-ol. Lanosterol + 3 [Reduced NADPH---hemoprotein reductase] + 3 Oxygen <=> 4,4-Dimethyl-5alpha-cholesta-8,14,24-trien-3beta-ol + Formate + 3 [Oxidized NADPH---hemoprotein reductase] + 4 H2O (R05640, EC 1.14.14.154). Catalysed by sterol 14alpha-demethylase: 100582853.
6) 4,4-Dimethyl-5alpha-cholesta-8,14,24-trien-3beta-ol <=> 14-Demethyllanosterol. 14-Demethyllanosterol + NADP+ <=> 4,4-Dimethyl-5alpha-cholesta-8,14,24-trien-3beta-ol + NADPH + H+ (R05639, EC 1.3.1.70). Catalysed by Delta14-sterol reductase: TM7SF2 (100582089); Delta14-sterol reductase (lamin-B receptor): LBR (100594061).
7) 14-Demethyllanosterol <=> 4alpha-Methylzymosterol-4-carboxylate. 14-Demethyllanosterol + 6 Ferrocytochrome b5 + 3 Oxygen + 6 H+ <=> 4alpha-Methylzymosterol-4-carboxylate + 6 Ferricytochrome b5 + 4 H2O (R07509, EC 1.14.18.9). Catalysed by methylsterol monooxygenase: MSMO1 (100603031).
8) 4alpha-Methylzymosterol-4-carboxylate <=> 3-Keto-4-methylzymosterol. 4alpha-Methylzymosterol-4-carboxylate + NADP+ <=> 3-Keto-4-methylzymosterol + NADPH + H+ + CO2 (R07494, EC 1.1.1.170). Catalysed by sterol-4alpha-carboxylate 3-dehydrogenase (decarboxylating): NSDHL (100596441).
9) 3-Keto-4-methylzymosterol <=> 4alpha-Methylzymosterol. 3-Keto-4-methylzymosterol + NADPH + H+ <=> 4alpha-Methylzymosterol + NADP+ (R07495, EC 1.1.1.270). Catalysed by 17beta-estradiol 17-dehydrogenase / 3beta-hydroxysteroid 3-dehydrogenase: HSD17B7 (100587120).
10) 4alpha-Methylzymosterol <=> 4alpha-Carboxy-5alpha-cholesta-8,24-dien-3beta-ol. 4alpha-Methylzymosterol + 6 Ferrocytochrome b5 + 3 Oxygen + 6 H+ <=> 4alpha-Carboxy-5alpha-cholesta-8,24-dien-3beta-ol + 6 Ferricytochrome b5 + 4 H2O (R12403, EC 1.14.18.9). Catalysed by methylsterol monooxygenase: MSMO1.
11) 4alpha-Carboxy-5alpha-cholesta-8,24-dien-3beta-ol <=> Zymosterone. 4alpha-Carboxy-5alpha-cholesta-8,24-dien-3beta-ol + NADP+ <=> Zymosterone + NADPH + H+ + CO2 (R12404, EC 1.1.1.170). Catalysed by sterol-4alpha-carboxylate 3-dehydrogenase (decarboxylating): NSDHL.
12) Zymosterone <=> Zymosterol. Zymosterone + NADPH + H+ <=> Zymosterol + NADP+ (R12405, EC 1.1.1.270). Catalysed by 17beta-estradiol 17-dehydrogenase / 3beta-hydroxysteroid 3-dehydrogenase: HSD17B7.
13) Zymosterol <=> 5alpha-Cholest-8-en-3beta-ol. Zymosterol + NADPH + H+ <=> 5alpha-Cholest-8-en-3beta-ol + NADP+ (R07498, EC 1.3.1.72). Catalysed by Delta24-sterol reductase: DHCR24 (100584832).
14) 5alpha-Cholest-8-en-3beta-ol <=> Lathosterol. Lathosterol <=> 5alpha-Cholest-8-en-3beta-ol (R03353, EC 5.3.3.5). Catalysed by cholestenol Delta-isomerase: EBP (100596932).
15) Lathosterol <=> 7-Dehydrocholesterol. Lathosterol + 2 Ferrocytochrome b5 + Oxygen + 2 H+ <=> 7-Dehydrocholesterol + 2 Ferricytochrome b5 + 2 H2O (R07215, EC 1.14.19.20). Catalysed by Delta7-sterol 5-desaturase: SC5D (100604476).
16) 7-Dehydrocholesterol <=> Cholesterol. Cholesterol + NAD+ <=> 7-Dehydrocholesterol + NADH + H+ (R01451, EC 1.3.1.21). Catalysed by 7-dehydrocholesterol reductase: DHCR7 (100580795). Alternatively: Cholesterol + NADP+ <=> 7-Dehydrocholesterol + NADPH + H+ (R01456, EC 1.3.1.21). Catalysed by 7-dehydrocholesterol reductase: DHCR7.

N-glycan precursor biosynthesis (module M00055, complete in this genome):
1) Dolichyl phosphate <=> N-Acetyl-D-glucosaminyldiphosphodolichol. UDP-N-acetyl-alpha-D-glucosamine + Dolichyl phosphate <=> UMP + N-Acetyl-D-glucosaminyldiphosphodolichol (R05969, EC 2.7.8.15). Catalysed by UDP-N-acetylglucosamine--dolichyl-phosphate N-acetylglucosaminephosphotransferase: DPAGT1 (100593937).
2) N-Acetyl-D-glucosaminyldiphosphodolichol <=> N,N'-Chitobiosyldiphosphodolichol. UDP-N-acetyl-D-glucosamine + N-Acetyl-D-glucosaminyldiphosphodolichol <=> UDP + N,N'-Chitobiosyldiphosphodolichol (R05970, EC 2.4.1.141). Catalysed by beta-1,4-N-acetylglucosaminyltransferase: ALG13 (100595268); beta-1,4-N-acetylglucosaminyltransferase: ALG14 (100600552).
3) N,N'-Chitobiosyldiphosphodolichol <=> (GlcNAc)2 (Man)1 (PP-Dol)1. GDP-D-mannose + N,N'-Chitobiosyldiphosphodolichol <=> GDP + G00003 (R05972, EC 2.4.1.142). Catalysed by beta-1,4-mannosyltransferase: ALG1 (100602863).
4) (GlcNAc)2 (Man)1 (PP-Dol)1 <=> (GlcNAc)2 (Man)2 (PP-Dol)1. GDP-D-mannose + G00003 <=> GDP + G00004 (R05973, EC 2.4.1.132). Catalysed by alpha-1,3/alpha-1,6-mannosyltransferase: ALG2 (100593183).
5) (GlcNAc)2 (Man)2 (PP-Dol)1 <=> (GlcNAc)2 (Man)3 (PP-Dol)1. GDP-D-mannose + G00004 <=> GDP + G00005 (R06238, EC 2.4.1.257). Catalysed by alpha-1,3/alpha-1,6-mannosyltransferase: ALG2.
6) (GlcNAc)2 (Man)3 (PP-Dol)1 <=> (GlcNAc)2 (Man)4 (PP-Dol)1. G00005 + GDP-D-mannose <=> G10526 + GDP (R06127, EC 2.4.1.131). Catalysed by alpha-1,2-mannosyltransferase: ALG11 (101177074).
7) (GlcNAc)2 (Man)4 (PP-Dol)1 <=> (GlcNAc)2 (Man)5 (PP-Dol)1. G10526 + GDP-D-mannose <=> G00006 + GDP (R06128, EC 2.4.1.131). Catalysed by alpha-1,2-mannosyltransferase: ALG11.
8) (GlcNAc)2 (Man)5 (PP-Dol)1 <=> (GlcNAc)2 (Man)6 (PP-Dol)1. Dolichyl phosphate D-mannose + G00006 <=> Dolichyl phosphate + G10595 (R06258, EC 2.4.1.258). Catalysed by alpha-1,3-mannosyltransferase: ALG3 (100581760).
9) (GlcNAc)2 (Man)6 (PP-Dol)1 <=> (GlcNAc)2 (Man)7 (PP-Dol)1. Dolichyl phosphate D-mannose + G10595 <=> Dolichyl phosphate + G10596 (R06259, EC 2.4.1.259). Catalysed by alpha-1,2-mannosyltransferase: ALG9 (100607044).
10) (GlcNAc)2 (Man)7 (PP-Dol)1 <=> (GlcNAc)2 (Man)8 (PP-Dol)1. Dolichyl phosphate D-mannose + G10596 <=> Dolichyl phosphate + G10597 (R06260, EC 2.4.1.260). Catalysed by alpha-1,6-mannosyltransferase: ALG12 (100588258).
11) (GlcNAc)2 (Man)8 (PP-Dol)1 <=> (GlcNAc)2 (Man)9 (PP-Dol)1. Dolichyl phosphate D-mannose + G10597 <=> Dolichyl phosphate + G00007 (R06261, EC 2.4.1.261). Catalysed by alpha-1,2-mannosyltransferase: ALG9.
12) From the substrate of step 1: Dolichyl phosphate <=> Dolichyl beta-D-glucosyl phosphate. UDP-glucose + Dolichyl phosphate <=> UDP + Dolichyl beta-D-glucosyl phosphate (R01005, EC 2.4.1.117). Catalysed by dolichyl-phosphate beta-glucosyltransferase: ALG5 (100584956).
13) Dolichyl beta-D-glucosyl phosphate + (GlcNAc)2 (Man)9 (PP-Dol)1 <=> (Glc)1 (GlcNAc)2 (Man)9 (PP-Dol)1. Dolichyl D-glucosyl phosphate + G00007 <=> Dolichyl phosphate + G10598 (R06262, EC 2.4.1.267). Catalysed by alpha-1,3-glucosyltransferase: ALG6 (100595734).
14) (Glc)1 (GlcNAc)2 (Man)9 (PP-Dol)1 <=> (Glc)2 (GlcNAc)2 (Man)9 (PP-Dol)1. Dolichyl D-glucosyl phosphate + G10598 <=> Dolichyl phosphate + G10599 (R06263, EC 2.4.1.265). Catalysed by alpha-1,3-glucosyltransferase: ALG8 (100583648).
15) (Glc)2 (GlcNAc)2 (Man)9 (PP-Dol)1 <=> (Glc)3 (GlcNAc)2 (Man)9 (PP-Dol)1. Dolichyl D-glucosyl phosphate + G10599 <=> Dolichyl phosphate + G00008 (R06264, EC 2.4.1.256). Catalysed by alpha-1,2-glucosyltransferase: ALG10 (100581890), ALG10B (100591198).

Citrate cycle (TCA cycle, Krebs cycle) (module M00009, complete in this genome):
1) Acetyl-CoA + Oxaloacetate <=> Citrate. Citrate + CoA <=> Acetyl-CoA + H2O + Oxaloacetate (R00351, EC 2.3.3.1). Catalysed by citrate synthase: CS (100587642).
2) Citrate <=> Isocitrate. Citrate <=> cis-Aconitate + H2O (R01325, EC 4.2.1.3). Catalysed by aconitate hydratase: ACO2 (100598337), ACO1 (100607117). Then: Isocitrate <=> cis-Aconitate + H2O (R01900, EC 4.2.1.3). Catalysed by aconitate hydratase: ACO2, ACO1. Alternatively: Citrate <=> Isocitrate (R01324, EC 4.2.1.3). Catalysed by aconitate hydratase: ACO2, ACO1.
3) Isocitrate <=> 2-Oxoglutarate. Isocitrate + NADP+ <=> Oxalosuccinate + NADPH + H+ (R01899, EC 1.1.1.42). Catalysed by isocitrate dehydrogenase: IDH1 (100591675), IDH2 (100593459). Then: Oxalosuccinate <=> 2-Oxoglutarate + CO2 (R00268, EC 1.1.1.42). Catalysed by isocitrate dehydrogenase: IDH1, IDH2. Alternatively: Isocitrate + NADP+ <=> 2-Oxoglutarate + CO2 + NADPH + H+ (R00267, EC 1.1.1.42). Catalysed by isocitrate dehydrogenase: IDH1, IDH2. Alternatively: Isocitrate + NAD+ <=> 2-Oxoglutarate + CO2 + NADH + H+ (R00709, EC 1.1.1.41). Catalysed by isocitrate dehydrogenase (NAD+): IDH3B (100590336), IDH3G (100593540), IDH3A (100606177).
4) 2-Oxoglutarate + Enzyme N6-(lipoyl)lysine => [Dihydrolipoyllysine-residue succinyltransferase] S-succinyldihydrolipoyllysine. 2-Oxoglutarate + Thiamin diphosphate <=> 3-Carboxy-1-hydroxypropyl-ThPP + CO2 (R00621, EC 1.2.4.2). Catalysed by 2-oxoglutarate dehydrogenase E1 component: OGDH (100592225), OGDHL (100607305). Then: 3-Carboxy-1-hydroxypropyl-ThPP + Enzyme N6-(lipoyl)lysine <=> [Dihydrolipoyllysine-residue succinyltransferase] S-succinyldihydrolipoyllysine + Thiamin diphosphate (R03316, EC 1.2.4.2). Catalysed by 2-oxoglutarate dehydrogenase E1 component: OGDH, OGDHL. Alternatively: 2-Oxoglutarate + Enzyme N6-(lipoyl)lysine <=> [Dihydrolipoyllysine-residue succinyltransferase] S-succinyldihydrolipoyllysine + CO2 (R01700, EC 1.2.4.2). Catalysed by 2-oxoglutarate dehydrogenase E1 component: OGDH, OGDHL.
5) [Dihydrolipoyllysine-residue succinyltransferase] S-succinyldihydrolipoyllysine => Succinyl-CoA + Enzyme N6-(dihydrolipoyl)lysine. Succinyl-CoA + Enzyme N6-(dihydrolipoyl)lysine <=> CoA + [Dihydrolipoyllysine-residue succinyltransferase] S-succinyldihydrolipoyllysine (R02570, EC 2.3.1.61). Catalysed by 2-oxoglutarate dehydrogenase E2 component (dihydrolipoamide succinyltransferase): DLST (100582804).
6) Enzyme N6-(dihydrolipoyl)lysine <=> Enzyme N6-(lipoyl)lysine. Enzyme N6-(dihydrolipoyl)lysine + NAD+ <=> Enzyme N6-(lipoyl)lysine + NADH + H+ (R07618, EC 1.8.1.4). Catalysed by dihydrolipoyl dehydrogenase: DLD (100582270).
7) Succinyl-CoA <=> Succinate. GTP + Succinate + CoA <=> GDP + Orthophosphate + Succinyl-CoA (R00432, EC 6.2.1.4). Catalysed by succinyl-CoA synthetase alpha subunit: SUCLG1 (100579244); succinyl-CoA synthetase beta subunit: SUCLA2 (100584620), SUCLG2 (100595372). Alternatively: ITP + Succinate + CoA <=> IDP + Orthophosphate + Succinyl-CoA (R00727, EC 6.2.1.4). Catalysed by succinyl-CoA synthetase alpha subunit: SUCLG1; succinyl-CoA synthetase beta subunit: SUCLA2, SUCLG2.
8) Succinate <=> Fumarate. Quinone + Succinate <=> Hydroquinone + Fumarate (R02164, EC 1.3.5.1). Catalysed by succinate dehydrogenase (ubiquinone) flavoprotein subunit: SDHA (100593202), 100600690, 101177207, 115833880, 115834056; succinate dehydrogenase (ubiquinone) iron-sulfur subunit: SDHB (100582706); succinate dehydrogenase (ubiquinone) cytochrome b560 subunit: SDHC (100607083); succinate dehydrogenase (ubiquinone) membrane anchor subunit: SDHD (100584747), 100590500.
9) Fumarate <=> (S)-Malate. (S)-Malate <=> Fumarate + H2O (R01082, EC 4.2.1.2). Catalysed by fumarate hydratase, class II: FH (100600492).
10) (S)-Malate <=> Oxaloacetate. (S)-Malate + NAD+ <=> Oxaloacetate + NADH + H+ (R00342, EC 1.1.1.37). Catalysed by malate dehydrogenase: MDH1 (100581689); malate dehydrogenase: MDH2 (100602020).

Pentose phosphate pathway (Pentose phosphate cycle) (module M00004, complete in this genome):
1) beta-D-Glucose 6-phosphate <=> D-Glucono-1,5-lactone 6-phosphate. beta-D-Glucose 6-phosphate + NADP+ <=> D-Glucono-1,5-lactone 6-phosphate + NADPH + H+ (R02736, EC 1.1.1.363, 1.1.1.49). Catalysed by glucose-6-phosphate 1-dehydrogenase: G6PD (100590496); hexose-6-phosphate dehydrogenase: H6PD (100588208). Alternatively: beta-D-Glucose 6-phosphate + NAD+ <=> D-Glucono-1,5-lactone 6-phosphate + NADH + H+ (R10907, EC 1.1.1.363). Catalysed by glucose-6-phosphate 1-dehydrogenase: G6PD.
2) D-Glucono-1,5-lactone 6-phosphate <=> 6-Phospho-D-gluconate. D-Glucono-1,5-lactone 6-phosphate + H2O <=> 6-Phospho-D-gluconate (R02035, EC 3.1.1.31). Catalysed by 6-phosphogluconolactonase: PGLS (100595560); hexose-6-phosphate dehydrogenase: H6PD.
3) 6-Phospho-D-gluconate <=> D-Ribulose 5-phosphate. 6-Phospho-D-gluconate + NADP+ <=> D-Ribulose 5-phosphate + CO2 + NADPH + H+ (R01528, EC 1.1.1.44). Catalysed by 6-phosphogluconate dehydrogenase: PGD (100598383). Alternatively: 6-Phospho-D-gluconate + NAD+ <=> D-Ribulose 5-phosphate + CO2 + NADH + H+ (R10221, EC 1.1.1.343). Catalysed by 6-phosphogluconate dehydrogenase: PGD.
4) D-Ribulose 5-phosphate <=> D-Xylulose 5-phosphate (R01529, EC 5.1.3.1). Catalysed by ribulose-phosphate 3-epimerase: RPE (100594977), RPEL1 (100599289).
5) From the product of step 3: D-Ribulose 5-phosphate <=> D-Ribose 5-phosphate. D-Ribose 5-phosphate <=> D-Ribulose 5-phosphate (R01056, EC 5.3.1.6). Catalysed by ribose 5-phosphate isomerase A: RPIA (100590643).
6) D-Ribose 5-phosphate + D-Xylulose 5-phosphate <=> Sedoheptulose 7-phosphate + D-Glyceraldehyde 3-phosphate. Sedoheptulose 7-phosphate + D-Glyceraldehyde 3-phosphate <=> D-Ribose 5-phosphate + D-Xylulose 5-phosphate (R01641, EC 2.2.1.1). Catalysed by transketolase: TKTL1 (100594212), TKTL2 (100596468), TKT (100600646), 100604176.
7) Sedoheptulose 7-phosphate + D-Glyceraldehyde 3-phosphate <=> D-Erythrose 4-phosphate + D-Fructose 6-phosphate (R08575, EC 2.2.1.2). Catalysed by transaldolase: TALDO1 (100606637).
8) D-Erythrose 4-phosphate + D-Xylulose 5-phosphate <=> D-Fructose 6-phosphate + D-Glyceraldehyde 3-phosphate. D-Fructose 6-phosphate + D-Glyceraldehyde 3-phosphate <=> D-Erythrose 4-phosphate + D-Xylulose 5-phosphate (R01067, EC 2.2.1.1). Catalysed by transketolase: TKTL1, TKTL2, TKT, 100604176.
9) D-Fructose 6-phosphate <=> alpha-D-Glucose 6-phosphate. alpha-D-Glucose 6-phosphate <=> D-Fructose 6-phosphate (R13199, EC 5.3.1.9). Catalysed by glucose-6-phosphate isomerase: GPI (100584474).
10) alpha-D-Glucose 6-phosphate <=> beta-D-Glucose 6-phosphate (R02739, EC 5.3.1.9). Catalysed by glucose-6-phosphate isomerase: GPI.

Glycolysis (Embden-Meyerhof pathway), glucose => pyruvate (module M00001, complete in this genome):
1) alpha-D-Glucose <=> alpha-D-Glucose 6-phosphate. ATP + alpha-D-Glucose <=> ADP + alpha-D-Glucose 6-phosphate (R01786, EC 2.7.1.1, 2.7.1.2). Catalysed by hexokinase: HK3 (100591401), HK2 (100593006), HKDC1 (100595352), HK1 (100595917); glucokinase: GCK (100591653). Alternatively: alpha-D-Glucose + ADP <=> alpha-D-Glucose 6-phosphate + AMP (R09085, EC 2.7.1.147). Catalysed by ADP-dependent glucokinase: ADPGK (100596634).
2) alpha-D-Glucose 6-phosphate <=> D-Fructose 6-phosphate. Reaction R13199 (GPI), as in step 9 of module M00004.
3) D-Fructose 6-phosphate <=> D-Fructose 1,6-bisphosphate. ATP + D-Fructose 6-phosphate <=> ADP + D-Fructose 1,6-bisphosphate (R00756, EC 2.7.1.11). Catalysed by 6-phosphofructokinase 1: 100582114, PFKM (100587636), PFKP (100601116), PFKL (115833153).
4) D-Fructose 1,6-bisphosphate <=> Glycerone phosphate + D-Glyceraldehyde 3-phosphate (R01068, EC 4.1.2.13). Catalysed by fructose-bisphosphate aldolase, class I: ALDOC (100592948), ALDOB (100599436), ALDOA (115830359).
5) Glycerone phosphate <=> D-Glyceraldehyde 3-phosphate. D-Glyceraldehyde 3-phosphate <=> Glycerone phosphate (R01015, EC 5.3.1.1). Catalysed by triosephosphate isomerase (TIM): TPI1 (100593490).
6) D-Glyceraldehyde 3-phosphate <=> 3-Phospho-D-glyceroyl phosphate. D-Glyceraldehyde 3-phosphate + Orthophosphate + NAD+ <=> 3-Phospho-D-glyceroyl phosphate + NADH + H+ (R01061, EC 1.2.1.12). Catalysed by glyceraldehyde 3-phosphate dehydrogenase (phosphorylating): GAPDH (100583761), 115832285; glyceraldehyde-3-phosphate dehydrogenase (phosphorylating), spermatogenic: GAPDHS (100605071).
7) 3-Phospho-D-glyceroyl phosphate <=> 3-Phospho-D-glycerate. ATP + 3-Phospho-D-glycerate <=> ADP + 3-Phospho-D-glyceroyl phosphate (R01512, EC 2.7.2.3). Catalysed by phosphoglycerate kinase: PGK1 (100586287), PGK2 (100593373).
8) 3-Phospho-D-glycerate <=> 2-Phospho-D-glycerate. 2-Phospho-D-glycerate <=> 3-Phospho-D-glycerate (R01518, EC 5.4.2.11). Catalysed by 2,3-bisphosphoglycerate-dependent phosphoglycerate mutase: PGAM1 (100587552), PGAM2 (100588293); bisphosphoglycerate/phosphoglycerate mutase: BPGM (100586238).
9) 2-Phospho-D-glycerate <=> Phosphoenolpyruvate. 2-Phospho-D-glycerate <=> Phosphoenolpyruvate + H2O (R00658, EC 4.2.1.11). Catalysed by enolase 1/2/3: ENO3 (100590148), 100593778, ENO2 (100600313), ENO1 (100602229); enolase 4: ENO4 (100584866).
10) Phosphoenolpyruvate <=> Pyruvate. ATP + Pyruvate <=> ADP + Phosphoenolpyruvate (R00200, EC 2.7.1.40). Catalysed by pyruvate kinase: PKM (100600169); pyruvate kinase isozymes R/L: PKLR (100579676).

O-glycan biosynthesis, mannose type (core M3) (module M00872, complete in this genome):
1) Dolichyl phosphate D-mannose + [Protein]-L-serine <=> (Man)1 (Ser/Thr)1. Dolichyl phosphate D-mannose + [Protein]-L-serine <=> Dolichyl phosphate + G13027 (R07620, EC 2.4.1.109). Catalysed by dolichyl-phosphate-mannose-protein mannosyltransferase: POMT1 (100583229), POMT2 (100597409).
2) (Man)1 (Ser/Thr)1 <=> (GlcNAc)1 (Man)1 (Ser/Thr)1. UDP-N-acetyl-D-glucosamine + G13027 <=> UDP + G13087 (R11407, EC 2.4.1.312). Catalysed by protein O-mannose beta-1,4-N-acetylglucosaminyltransferase: POMGNT2 (100592031).
3) (GlcNAc)1 (Man)1 (Ser/Thr)1 <=> O-mannose core M3. G13087 + UDP-N-acetyl-D-galactosamine <=> O-mannose core M3 + UDP (R12292, EC 2.4.1.313). Catalysed by beta-1,3-N-acetylgalactosaminyltransferase 2: B3GALNT2 (100589286).
4) O-mannose core M3 <=> Phospho-core M3. O-mannose core M3 + ATP <=> Phospho-core M3 + ADP (R12293, EC 2.7.1.183). Catalysed by glycoprotein-mannosyl O6-kinase: POMK (100593922).
5) New starting compound: CTP + D-Ribitol 5-phosphate <=> CDP-ribitol. CTP + D-Ribitol 5-phosphate <=> Diphosphate + CDP-ribitol (R02921, EC 2.7.7.40). Catalysed by D-ribitol-5-phosphate cytidylyltransferase: CRPPA (100586412).
6) CDP-ribitol + Phospho-core M3 <=> (GalNAc)1 (GlcNAc)1 (Man)1 (Rib-ol)1 (P)2 (Ser/Thr)1. Phospho-core M3 + CDP-ribitol <=> G13093 + CMP (R12294, EC 2.7.8.-). Catalysed by fukutin: FKTN (100607655).
7) (GalNAc)1 (GlcNAc)1 (Man)1 (Rib-ol)1 (P)2 (Ser/Thr)1 <=> (GalNAc)1 (GlcNAc)1 (Man)1 (Rib-ol)2 (P)3 (Ser/Thr)1. G13093 + CDP-ribitol <=> G13094 + CMP (R12295, EC 2.7.8.-). Catalysed by fukutin-related protein: FKRP (101176622).
8) (GalNAc)1 (GlcNAc)1 (Man)1 (Rib-ol)2 (P)3 (Ser/Thr)1 <=> (GalNAc)1 (GlcNAc)1 (Man)1 (Rib-ol)2 (Xyl)1 (P)3 (Ser/Thr)1. UDP-D-xylose + G13094 <=> UDP + G13095 (R12244, EC 2.4.2.61). Catalysed by alpha-dystroglycan beta1,4-xylosyltransferase: RXYLT1 (100584744).
9) (GalNAc)1 (GlcNAc)1 (Man)1 (Rib-ol)2 (Xyl)1 (P)3 (Ser/Thr)1 <=> (GalNAc)1 (GlcA)1 (GlcNAc)1 (Man)1 (Rib-ol)2 (Xyl)1 (P)3 (Ser/Thr)1. G13095 + UDP-D-glucuronate <=> G13096 + UDP (R12296, EC 2.4.1.-). Catalysed by beta-1,4-glucuronyltransferase 1: B4GAT1 (100593252).
10) (GalNAc)1 (GlcA)1 (GlcNAc)1 (Man)1 (Rib-ol)2 (Xyl)1 (P)3 (Ser/Thr)1 <=> (GalNAc)1 (GlcA)1 (GlcNAc)1 (Man)1 (Rib-ol)2 (Xyl)2 (P)3 (Ser/Thr)1. G13096 + UDP-D-xylose <=> G13097 + UDP (R12297, EC 2.4.2.-). Catalysed by glycosyltransferase-like protein LARGE: LARGE1 (100592217), LARGE2 (100601921).
11) (GalNAc)1 (GlcA)1 (GlcNAc)1 (Man)1 (Rib-ol)2 (Xyl)2 (P)3 (Ser/Thr)1 <=> (GalNAc)1 (GlcA)2 (GlcNAc)1 (Man)1 (Rib-ol)2 (Xyl)2 (P)3 (Ser/Thr)1. G13097 + UDP-D-glucuronate <=> G13098 + UDP (R12298, EC 2.4.1.-). Catalysed by glycosyltransferase-like protein LARGE: LARGE1, LARGE2.

De novo purine biosynthesis, PRPP + glutamine => IMP (module M00048, complete in this genome):
1) 5-Phospho-alpha-D-ribose 1-diphosphate + L-Glutamine <=> 5-Phosphoribosylamine. 5-Phosphoribosylamine + Diphosphate + L-Glutamate <=> L-Glutamine + 5-Phospho-alpha-D-ribose 1-diphosphate + H2O (R01072, EC 2.4.2.14). Catalysed by amidophosphoribosyltransferase: PPAT (100580625).
2) 5-Phosphoribosylamine <=> 5'-Phosphoribosylglycinamide. ATP + 5-Phosphoribosylamine + Glycine <=> ADP + Orthophosphate + 5'-Phosphoribosylglycinamide (R04144, EC 6.3.4.13). Catalysed by phosphoribosylamine--glycine ligase / phosphoribosylglycinamide formyltransferase / phosphoribosylformylglycinamidine cyclo-ligase: GART (100585363).
3) 5'-Phosphoribosylglycinamide <=> 5'-Phosphoribosyl-N-formylglycinamide. 10-Formyltetrahydrofolate + 5'-Phosphoribosylglycinamide <=> Tetrahydrofolate + 5'-Phosphoribosyl-N-formylglycinamide (R04325, EC 2.1.2.2). Catalysed by phosphoribosylamine--glycine ligase / phosphoribosylglycinamide formyltransferase / phosphoribosylformylglycinamidine cyclo-ligase: GART.
4) 5'-Phosphoribosyl-N-formylglycinamide <=> 2-(Formamido)-N1-(5'-phosphoribosyl)acetamidine. ATP + 5'-Phosphoribosyl-N-formylglycinamide + L-Glutamine + H2O <=> ADP + Orthophosphate + 2-(Formamido)-N1-(5'-phosphoribosyl)acetamidine + L-Glutamate (R04463, EC 6.3.5.3). Catalysed by phosphoribosylformylglycinamidine synthase: PFAS (100584430).
5) 2-(Formamido)-N1-(5'-phosphoribosyl)acetamidine <=> Aminoimidazole ribotide. ATP + 2-(Formamido)-N1-(5'-phosphoribosyl)acetamidine <=> ADP + Orthophosphate + Aminoimidazole ribotide (R04208, EC 6.3.3.1). Catalysed by phosphoribosylamine--glycine ligase / phosphoribosylglycinamide formyltransferase / phosphoribosylformylglycinamidine cyclo-ligase: GART.
6) Aminoimidazole ribotide <=> 5-Carboxyamino-1-(5-phospho-D-ribosyl)imidazole. Reaction R07404. No gene is listed for this step.
7) 5-Carboxyamino-1-(5-phospho-D-ribosyl)imidazole <=> 1-(5-Phospho-D-ribosyl)-5-amino-4-imidazolecarboxylate. Reaction R07405. No gene is listed for this step.
  Alternative to steps 6-7: Aminoimidazole ribotide <=> 1-(5-Phospho-D-ribosyl)-5-amino-4-imidazolecarboxylate. 1-(5-Phospho-D-ribosyl)-5-amino-4-imidazolecarboxylate <=> Aminoimidazole ribotide + CO2 (R04209, EC 4.1.1.21). Catalysed by phosphoribosylaminoimidazole carboxylase / phosphoribosylaminoimidazole-succinocarboxamide synthase: 100580950.
8) 1-(5-Phospho-D-ribosyl)-5-amino-4-imidazolecarboxylate <=> 1-(5'-Phosphoribosyl)-5-amino-4-(N-succinocarboxamide)-imidazole. ATP + 1-(5-Phospho-D-ribosyl)-5-amino-4-imidazolecarboxylate + L-Aspartate <=> ADP + Orthophosphate + 1-(5'-Phosphoribosyl)-5-amino-4-(N-succinocarboxamide)-imidazole (R04591, EC 6.3.2.6). Catalysed by phosphoribosylaminoimidazole carboxylase / phosphoribosylaminoimidazole-succinocarboxamide synthase: 100580950.
9) 1-(5'-Phosphoribosyl)-5-amino-4-(N-succinocarboxamide)-imidazole <=> 1-(5'-Phosphoribosyl)-5-amino-4-imidazolecarboxamide. 1-(5'-Phosphoribosyl)-5-amino-4-(N-succinocarboxamide)-imidazole <=> Fumarate + 1-(5'-Phosphoribosyl)-5-amino-4-imidazolecarboxamide (R04559, EC 4.3.2.2). Catalysed by adenylosuccinate lyase: ADSL (100591638).
10) 1-(5'-Phosphoribosyl)-5-amino-4-imidazolecarboxamide <=> 1-(5'-Phosphoribosyl)-5-formamido-4-imidazolecarboxamide. 10-Formyltetrahydrofolate + 1-(5'-Phosphoribosyl)-5-amino-4-imidazolecarboxamide <=> Tetrahydrofolate + 1-(5'-Phosphoribosyl)-5-formamido-4-imidazolecarboxamide (R04560, EC 2.1.2.3). Catalysed by phosphoribosylaminoimidazolecarboxamide formyltransferase / IMP cyclohydrolase: ATIC (100602552).
11) 1-(5'-Phosphoribosyl)-5-formamido-4-imidazolecarboxamide <=> IMP. IMP + H2O <=> 1-(5'-Phosphoribosyl)-5-formamido-4-imidazolecarboxamide (R01127, EC 3.5.4.10). Catalysed by phosphoribosylaminoimidazolecarboxamide formyltransferase / IMP cyclohydrolase: ATIC.

Lysine degradation, lysine => saccharopine => acetoacetyl-CoA (module M00032, complete in this genome):
1) L-Lysine <=> N6-(L-1,3-Dicarboxypropyl)-L-lysine. N6-(L-1,3-Dicarboxypropyl)-L-lysine + NADP+ + H2O <=> L-Lysine + 2-Oxoglutarate + NADPH + H+ (R00716, EC 1.5.1.8). Catalysed by alpha-aminoadipic semialdehyde synthase: AASS (100607105).
2) N6-(L-1,3-Dicarboxypropyl)-L-lysine <=> L-2-Aminoadipate 6-semialdehyde. N6-(L-1,3-Dicarboxypropyl)-L-lysine + NAD+ + H2O <=> L-Glutamate + L-2-Aminoadipate 6-semialdehyde + NADH + H+ (R02313, EC 1.5.1.9). Catalysed by alpha-aminoadipic semialdehyde synthase: AASS.
3) L-2-Aminoadipate 6-semialdehyde <=> L-2-Aminoadipate. L-2-Aminoadipate 6-semialdehyde + NAD+ + H2O <=> L-2-Aminoadipate + NADH + H+ (R03102, EC 1.2.1.31). Catalysed by aldehyde dehydrogenase family 7 member A1: ALDH7A1 (100583462). Alternatively: L-2-Aminoadipate 6-semialdehyde + NADP+ + H2O <=> L-2-Aminoadipate + NADPH + H+ (R03103, EC 1.2.1.31). Catalysed by aldehyde dehydrogenase family 7 member A1: ALDH7A1.
4) L-2-Aminoadipate <=> 2-Oxoadipate. L-2-Aminoadipate + 2-Oxoglutarate <=> 2-Oxoadipate + L-Glutamate (R01939, EC 2.6.1.39). Catalysed by kynurenine/2-aminoadipate aminotransferase: AADAT (100584784).
5) 2-Oxoadipate + Enzyme N6-(lipoyl)lysine => [Dihydrolipoyllysine-residue succinyltransferase] S-glutaryldihydrolipoyllysine. 2-Oxoadipate + Enzyme N6-(lipoyl)lysine <=> [Dihydrolipoyllysine-residue succinyltransferase] S-glutaryldihydrolipoyllysine + CO2 (R01940, EC 1.2.4.-). Catalysed by 2-oxoadipate dehydrogenase E1 component: DHTKD1 (100601330). Alternatively: 2-Oxoadipate + Thiamin diphosphate <=> 4-Carboxy-1-hydroxybutyryl-ThPP + CO2 (R13166, EC 1.2.4.-). Catalysed by 2-oxoadipate dehydrogenase E1 component: DHTKD1. Then: 4-Carboxy-1-hydroxybutyryl-ThPP + Enzyme N6-(lipoyl)lysine <=> [Dihydrolipoyllysine-residue succinyltransferase] S-glutaryldihydrolipoyllysine + Thiamin diphosphate (R13167, EC 1.2.4.-). Catalysed by 2-oxoadipate dehydrogenase E1 component: DHTKD1.
6) [Dihydrolipoyllysine-residue succinyltransferase] S-glutaryldihydrolipoyllysine => Glutaryl-CoA. Glutaryl-CoA + Enzyme N6-(dihydrolipoyl)lysine <=> CoA + [Dihydrolipoyllysine-residue succinyltransferase] S-glutaryldihydrolipoyllysine (R02571, EC 2.3.1.61). Catalysed by 2-oxoglutarate dehydrogenase E2 component (dihydrolipoamide succinyltransferase): DLST.
  Alternative to steps 5-6: 2-Oxoadipate <=> Glutaryl-CoA. 2-Oxoadipate + CoA + NAD+ <=> Glutaryl-CoA + CO2 + NADH + H+ (R01933, EC 1.2.1.-). Catalysed by dihydrolipoyl dehydrogenase: DLD; 2-oxoglutarate dehydrogenase E2 component (dihydrolipoamide succinyltransferase): DLST; 2-oxoadipate dehydrogenase E1 component: DHTKD1.
